Citric Acid Cycle in Mus musculus
Subsystem of iMM1415 (ImNotaGit/MTA), a genome-scale metabolic model of Mus musculus. It holds 17 reactions and 26 genes.

1. ATP-Citrate lyase (ACITL), EC 2.3.3.8, 4.1.3.6
   ATP C10H12N5O13P3 + Citrate + CoA => Acetyl-CoA + ADP C10H12N5O10P2 + Oxaloacetate + Phosphate  (cytosol)
   Genes: Acly or Acly

2. Malate dehydrogenase (MDH), EC 1.1.1.299, 1.1.1.37
   L-Malate + NAD+ <=> H+ + NADH + Oxaloacetate  (cytosol)
   Genes: Mdh1b or Mdh1

3. Aconitate hydratase (ACONT), EC 4.2.1.3
   Citrate <=> Isocitrate  (cytosol)
   Genes: Ireb2 or Aco1

4. Isocitrate dehydrogenase (NADP) (ICDHyr), EC 1.1.1.42
   Isocitrate + NADP+ => 2-Oxoglutarate + CO2 + NADPH  (cytosol)
   Genes: Idh1

5. Citrate lyase (CITL), EC 4.1.3.6
   Citrate => Acetate + Oxaloacetate  (cytosol)
   Genes: Clybl or Clybl

6. Fumarase (FUM), EC 4.2.1.2
   Fumarate + H2O <=> L-Malate  (cytosol)
   Genes: Fh1

7. Isocitrate dehydrogenase  NADP (ICDHyp), EC 1.1.1.42
   Isocitrate + NADP+ => 2-Oxoglutarate + CO2 + NADPH  (peroxisome)
   Genes: Idh1

8. Succinate dehydrogenase (SUCD1m), EC 1.3.5.1
   FAD + Succinate <=> FADH2 + Fumarate  (mitochondrion)
   Genes: Sdha and Sdhd and Sdhc and Sdhb

9. Fumarase  mitochondrial (FUMm), EC 4.2.1.2
   Fumarate + H2O <=> L-Malate  (mitochondrion)
   Genes: Fh1

10. Malate dehydrogenase  mitochondrial (MDHm), EC 1.1.1.299, 1.1.1.37
   L-Malate + NAD+ <=> H+ + NADH + Oxaloacetate  (mitochondrion)
   Genes: Mdh2

11. Citrate synthase (CSm), EC 2.3.3.1, 2.3.3.16, 2.3.3.3
   Acetyl-CoA + H2O + Oxaloacetate => Citrate + CoA + H+  (mitochondrion)
   Genes: Cs or Cs

12. Aconitate hydratase (ACONTm), EC 4.2.1.3
   Citrate <=> Isocitrate  (mitochondrion)
   Genes: Aco2

13. Isocitrate dehydrogenase  NAD (ICDHxm), EC 1.1.1.286, 1.1.1.41
   Isocitrate + NAD+ => 2-Oxoglutarate + CO2 + NADH  (mitochondrion)
   Genes: (Idh3g and Idh3b and Idh3a) or (Idh3b and Idh3g and Idh3a) or (Idh3b and Idh3g and Idh3a) or (Idh3b and Idh3g and Idh3a) or (Idh3g and Idh3a and Idh3b) or (Idh3g and Idh3a and Idh3b)

14. 2-oxoglutarate dehydrogenase (AKGDm), EC 1.2.1.52, 1.2.4.2, 1.8.1.4
   2-Oxoglutarate + CoA + NAD+ => CO2 + NADH + Succinyl-CoA  (mitochondrion)
   Genes: (Ogdh and (Dld and Pdhx) and Dlst) or (Ogdh and (Dld and Pdhx) and Dlst)

15. Succinyl-CoA ligase (GDP-forming) (SUCOAS1m), EC 6.2.1.4
   CoA + GTP C10H12N5O14P3 + Succinate <=> GDP C10H12N5O11P2 + Phosphate + Succinyl-CoA  (mitochondrion)
   Genes: Suclg1 and Suclg2

16. Succinate  CoA ligase  ADP forming (SUCOASm), EC 6.2.1.5
   ATP C10H12N5O13P3 + CoA + Succinate <=> ADP C10H12N5O10P2 + Phosphate + Succinyl-CoA  (mitochondrion)
   Genes: Suclg1 and Sucla2

17. Isocitrate dehydrogenase  NADP (ICDHym), EC 1.1.1.42
   Isocitrate + NADP+ <=> 2-Oxoglutarate + CO2 + NADPH  (mitochondrion)
   Genes: Idh2